hydrogen to fumarate electron transfer in an organism or community that the file does not name
Subsystem of gapseq_com (YunliEricHsieh/IMIC), a genome-scale metabolic model of an organism or community that the file does not name. It holds 6 reactions and 8 genes.
The model file names no subsystems; reactions are grouped by the subsystem or pathway that their identifiers have in BiGG, VMH, KEGG or MetaCyc, so a group may be only a fragment of its pathway.

- Menaquinol 8-c0 + Fumarate-c0 → Succinate-c0 + Menaquinone 8-c0 in the c 8. fumarate reductase, encoded by HLX50_21105 or HLX50_22315.
- Succinate-c0 [c 8] + Menaquinone 7-e0 [extracellular space] → Fumarate-c0 [c 8] + mql7-e0 [extracellular space]. succinate dehydrogenase (menaquinol 7:0 proton), encoded by HLX50_09540 or HLX50_09810.
- 2-Demethylmenaquinol 8-c0 + Fumarate-c0 → 2-Demethylmenaquinone 8-c0 + Succinate-c0 in the c 8. fumarate reductase, encoded by HLX50_21105 or HLX50_22315.
- Fumarate-c0 + Menaquinol6-c0 → Succinate-c0 + Menaquinone6-c0 in the c 8. fumarate reductase, no gene assigned.
- Fumarate-c0 [c 8] + mql7-e0 [extracellular space] → Succinate-c0 [c 8] + Menaquinone 7-e0 [extracellular space]. succinate dehydrogenase (menaquinol 7:0 proton), encoded by HLX50_02025.
- Fumarate-c0 [c 8] + methymenaquinol 7-e0 [extracellular space] → Succinate-c0 [c 8] + methylmenaquinone 7-e0 [extracellular space]. succinate dehydrogenase (methylmenaquinol 7: 0proton), encoded by HLX50_02140 or HLX50_04245 or HLX50_08315.